# Nucleotide metabolism - Bifidobacterium angulatum
KEGG pathway bang01232
Organism: Bifidobacterium angulatum (Prokaryotes > Bacteria > Actinomycetota > Bifidobacterium)
The steps and any description are KEGG's general ones. This genome's genes are matched to them by orthology.
Class: Pathway map

## Guanine ribonucleotide biosynthesis, IMP => GDP,GTP (module M00050, partly present)
1) IMP => Xanthosine 5'-phosphate. IMP + NAD+ + H2O <=> Xanthosine 5'-phosphate + NADH + H+ (R01130, EC 1.1.1.205). Catalysed by IMP dehydrogenase: BBAG_0356, BBAG_0848.
2) Xanthosine 5'-phosphate => GMP. ATP + Xanthosine 5'-phosphate + Ammonia <=> AMP + Diphosphate + GMP (R01230, EC 6.3.5.2). Catalysed by GMP synthase (glutamine-hydrolysing): BBAG_0182, BBAG_0985. Alternatively: ATP + Xanthosine 5'-phosphate + L-Glutamine + H2O <=> AMP + Diphosphate + GMP + L-Glutamate (R01231, EC 6.3.5.2). Catalysed by GMP synthase (glutamine-hydrolysing): BBAG_0182, BBAG_0985.
3) GMP <=> GDP. ATP + GMP <=> ADP + GDP (R00332, EC 2.7.4.8). Catalysed by guanylate kinase: BBAG_0518.
4) GDP <=> GTP. Reaction R00330. No gene is listed for this step.

## Adenine ribonucleotide biosynthesis, IMP => ADP,ATP (module M00049, partly present)
1) IMP => N6-(1,2-Dicarboxyethyl)-AMP. GTP + IMP + L-Aspartate <=> GDP + Orthophosphate + N6-(1,2-Dicarboxyethyl)-AMP (R01135, EC 6.3.4.4). Catalysed by adenylosuccinate synthase: BBAG_1500.
2) N6-(1,2-Dicarboxyethyl)-AMP => AMP. N6-(1,2-Dicarboxyethyl)-AMP <=> Fumarate + AMP (R01083, EC 4.3.2.2). Catalysed by adenylosuccinate lyase: BBAG_0458.
3) AMP <=> ADP. ATP + AMP <=> 2 ADP (R00127, EC 2.7.4.3). Catalysed by adenylate kinase: BBAG_1322.
4) ADP <=> ATP. Reaction R00331. No gene is listed for this step.

## Pyrimidine ribonucleotide biosynthesis, UMP => UDP/UTP,CDP/CTP (module M00052, partly present)
1) UMP <=> UDP. ATP + UMP <=> ADP + UDP (R00158, EC 2.7.4.22). Catalysed by uridylate kinase: BBAG_0840.
2) UDP <=> UTP. Reaction R00156. No gene is listed for this step.
3) UTP => CTP. ATP + UTP + Ammonia <=> ADP + Orthophosphate + CTP (R00571, EC 6.3.4.2). Catalysed by CTP synthase: BBAG_0865. Alternatively: ATP + UTP + L-Glutamine + H2O <=> ADP + Orthophosphate + CTP + L-Glutamate (R00573, EC 6.3.4.2). Catalysed by CTP synthase: BBAG_0865.
4) CTP <=> CDP. Reaction R00570. No gene is listed for this step.

## Pyrimidine deoxyribonucleotide biosynthesis, UDP => dTTP (module M00938, partly present)
1) UDP <=> dUDP. Reaction R02018. No gene is listed for this step.
2) dUDP <=> dUTP. Reaction R02331. No gene is listed for this step.
3) dUTP => dUMP. dUTP + H2O <=> dUMP + Diphosphate (R02100, EC 3.6.1.23). Catalysed by dUTP diphosphatase: BBAG_0649.
4) dUMP => dTMP. dUMP + 5,10-Methylenetetrahydrofolate <=> Dihydrofolate + dTMP (R02101, EC 2.1.1.45). Catalysed by thymidylate synthase: BBAG_1277.
5) dTMP => dTDP. ATP + dTMP <=> ADP + dTDP (R02094, EC 2.7.4.9). Catalysed by dTMP kinase: BBAG_0268.
6) dTDP <=> dTTP. Reaction R02093. No gene is listed for this step.

## Further reactions
Adenosine => Inosine. Adenosine + H2O <=> Inosine + Ammonia (R01560, EC 3.5.4.4). Catalysed by adenosine deaminase: BBAG_0183; purine-nucleoside/S-methyl-5'-thioadenosine phosphorylase / adenosine deaminase: BBAG_0294.
Inosine <=> Hypoxanthine. Inosine + Orthophosphate <=> Hypoxanthine + alpha-D-Ribose 1-phosphate (R01863, EC 2.4.2.1). Catalysed by purine-nucleoside/S-methyl-5'-thioadenosine phosphorylase / adenosine deaminase: BBAG_0294.
Guanosine <=> Guanine. Guanosine + Orthophosphate <=> Guanine + alpha-D-Ribose 1-phosphate (R02147, EC 2.4.2.1). Catalysed by purine-nucleoside/S-methyl-5'-thioadenosine phosphorylase / adenosine deaminase: BBAG_0294.
Adenine <=> AMP. AMP + Diphosphate <=> Adenine + 5-Phospho-alpha-D-ribose 1-diphosphate (R00190, EC 2.4.2.7). Catalysed by adenine phosphoribosyltransferase: BBAG_0807.
Hypoxanthine => IMP. IMP + Diphosphate <=> Hypoxanthine + 5-Phospho-alpha-D-ribose 1-diphosphate (R01132, EC 2.4.2.8). Catalysed by hypoxanthine phosphoribosyltransferase: BBAG_0305.
Guanine => GMP. GMP + Diphosphate <=> Guanine + 5-Phospho-alpha-D-ribose 1-diphosphate (R01229, EC 2.4.2.22, 2.4.2.8). Catalysed by hypoxanthine phosphoribosyltransferase: BBAG_0305; xanthine phosphoribosyltransferase: BBAG_0884.
dGMP <=> dGDP. ATP + dGMP <=> ADP + dGDP (R02090, EC 2.7.4.8). Catalysed by guanylate kinase: BBAG_0518.
Uracil => UMP. UMP + Diphosphate <=> Uracil + 5-Phospho-alpha-D-ribose 1-diphosphate (R00966, EC 2.4.2.9). Catalysed by uracil phosphoribosyltransferase: BBAG_1429.
dUMP => dUDP. ATP + dUMP <=> ADP + dUDP (R02098, EC 2.7.4.9). Catalysed by dTMP kinase: BBAG_0268.
dCTP => dUTP. dCTP + H2O <=> dUTP + Ammonia (R02325, EC 3.5.4.13). Catalysed by dCTP deaminase: BBAG_0013.
dTTP => dTMP. dTTP + H2O <=> dTMP + Diphosphate (R11323, EC 3.6.1.-). Catalysed by nucleoside triphosphate pyrophosphatase: BBAG_0126.
Adenosine <=> Adenine. Adenosine + Orthophosphate <=> Adenine + alpha-D-Ribose 1-phosphate (R01561, EC 2.4.2.1). Catalysed by purine-nucleoside/S-methyl-5'-thioadenosine phosphorylase / adenosine deaminase: BBAG_0294.
Xanthine => Xanthosine 5'-phosphate. Xanthosine 5'-phosphate + Diphosphate <=> Xanthine + 5-Phospho-alpha-D-ribose 1-diphosphate (R02142, EC 2.4.2.22, 2.4.2.8). Catalysed by hypoxanthine phosphoribosyltransferase: BBAG_0305; xanthine phosphoribosyltransferase: BBAG_0884.
ATP => dATP. ATP + Formate <=> dATP + CO2 + H2O (R11634, EC 1.1.98.6). Catalysed by ribonucleoside-triphosphate reductase (formate): BBAG_1217.
GTP => dGTP. GTP + Formate <=> dGTP + CO2 + H2O (R11633, EC 1.1.98.6). Catalysed by ribonucleoside-triphosphate reductase (formate): BBAG_1217.
UTP => UMP. UTP + H2O <=> UMP + Diphosphate (R00662, EC 3.6.1.-). Catalysed by nucleoside triphosphate pyrophosphatase: BBAG_0126.
UTP => dUTP. UTP + Formate <=> dUTP + CO2 + H2O (R11635, EC 1.1.98.6). Catalysed by ribonucleoside-triphosphate reductase (formate): BBAG_1217.
CTP => CMP. CTP + H2O <=> CMP + Diphosphate (R00515, EC 3.6.1.-). Catalysed by nucleoside triphosphate pyrophosphatase: BBAG_0126.
CTP => dCTP. CTP + Formate <=> dCTP + CO2 + H2O (R11636, EC 1.1.98.6). Catalysed by ribonucleoside-triphosphate reductase (formate): BBAG_1217.
XTP => Xanthosine 5'-phosphate. XTP + H2O <=> Xanthosine 5'-phosphate + Diphosphate (R02720, EC 3.6.1.66). Catalysed by XTP/dITP diphosphohydrolase: BBAG_0199.
dITP => 2'-Deoxyinosine 5'-phosphate. dITP + H2O <=> 2'-Deoxyinosine 5'-phosphate + Diphosphate (R03531, EC 3.6.1.66). Catalysed by XTP/dITP diphosphohydrolase: BBAG_0199.
dAMP <=> dADP. ATP + dAMP <=> ADP + dADP (R01547, EC 2.7.4.3). Catalysed by adenylate kinase: BBAG_1322.
Deoxyadenosine => Deoxyinosine. Deoxyadenosine + H2O <=> Deoxyinosine + Ammonia (R02556, EC 3.5.4.4). Catalysed by adenosine deaminase: BBAG_0183.
